Path2Models BMID000000142036: Glycosphingolipid biosynthesis - ganglio series
Organism: Danio rerio
21 reactions and 12 genes.
The model assigns no subsystems; reactions are grouped by the KEGG pathway of their KEGG reaction, so a group may be only a fragment of its pathway. Arrows are two-way because the pipeline did not curate directions.

reaction | equation | compartment | EC | gene rule | PMID
MNXR36151_i: R05116 | alpha-Neu5Ac-(2->3)-beta-Gal-(1->3)-beta-GalNAc-(1->4)-[alpha-Neu5Ac-(2->8)-alpha-Neu5Ac-(2->3)]-beta-Gal-(1->4)-beta-Glc-(1<->1')-Cer + CMP ⇌ CMP-N-acetyl-beta-neuraminate + beta-Gal-(1->3)-beta-GalNAc-(1->4)-[alpha-Neu5Ac-(2->8)-alpha-Neu5Ac-(2->3)]-beta-Gal-(1->4)-beta-Glc-(1<->1')-Cer | intracellular | 2.4.99.4 | st3gal2 | -
MNXR36245_i | CMP-N-acetyl-beta-neuraminate + alpha-N-acetylneuraminosyl-(2->8)-alpha-N-acetylneuraminosyl-(2->3)-beta-D-galactosyl-(1->4)-beta-D-glucosyl-(1<->1')-ceramide ⇌ CMP + alpha-Neu5Ac-(2->8)-alpha-Neu5Ac-(2->8)-alpha-Neu5Ac-(2->3)-beta-Gal-(1->4)-beta-Glc-(1->1')-Cer | intracellular | - | st8sia1 or st8sia1 or st8sia5 | -
MNXR59979_i | UDP + MNXM9290 ⇌ alpha-Neu5Ac-(2->8)-alpha-Neu5Ac-(2->8)-alpha-Neu5Ac-(2->3)-beta-Gal-(1->4)-beta-Glc-(1->1')-Cer + UDP-N-acetyl-alpha-D-galactosamine | intracellular | 2.4.1.92 | b4galnt1b | -
MNXR59485_i: UDP-N-Acetyl-D-galactosamine:(N-acetylneuraminyl)-D-galactosyl--D-glucosylceramide N-acetyl-D-galactrosaminyltransferase | lactosyl-N-acylsphingosine + UDP-N-acetyl-alpha-D-galactosamine ⇌ H(+) + UDP + N-acetyl-beta-D-galactosyl-(1->4)-beta-D-galactosyl-(1->4)-beta-D-glucosylceramide | intracellular | 2.4.1.92 | b4galnt1b | -
MNXR56880_i: (N-Acetylneuraminyl)-galactosylglucosylceramide N-acetylgalactosaminyltransferase | H(+) + UDP + beta-D-GalNAc-(1->4)-[alpha-Neu5Ac-(2->3)]-beta-D-Gal-(1->4)-beta-D-Glc-(1<->1')-Cer ⇌ UDP-N-acetyl-alpha-D-galactosamine + alpha-N-acetylneuraminyl-(2->3)-alpha-D-galactosyl-(1->4)-beta-D-glucosyl-(1<->1)-ceramide | intracellular | 2.4.1.165, 2.4.1.92 | b4galnt1b or hexb or hexa | -
MNXR59672_i: N-Acetyl-D-galactosaminyl-(N-acetylneuraminyl)-D-galactosyl-D- glucosylceramide N-acetylhexosaminohydrolase | H2O + beta-D-GalNAc-(1->4)-[alpha-Neu5Ac-(2->3)]-beta-D-Gal-(1->4)-beta-D-Glc-(1<->1')-Cer ⇌ N-acetyl-D-galactosamine + alpha-N-acetylneuraminyl-(2->3)-alpha-D-galactosyl-(1->4)-beta-D-glucosyl-(1<->1)-ceramide | intracellular | 3.2.1.52 | hexb or hexa or b4galnt1b | -
MNXR48698_i: CMP-N-acetylneuraminate:alpha-N-acetylneuraminyl-2,3-beta-D-galactoside alpha-2,8-N-acetylneuraminyltransferase | CMP-N-acetyl-beta-neuraminate + alpha-N-acetylneuraminyl-(2->3)-alpha-D-galactosyl-(1->4)-beta-D-glucosyl-(1<->1)-ceramide ⇌ CMP + alpha-N-acetylneuraminosyl-(2->8)-alpha-N-acetylneuraminosyl-(2->3)-beta-D-galactosyl-(1->4)-beta-D-glucosyl-(1<->1')-ceramide | intracellular | 2.4.99.8 | st8sia1 or st8sia1 | -
MNXR59785_i: (N-Acetylneuraminyl)-galactosylglucosylceramide N-acetylgalactosaminyltransferase | H(+) + UDP + beta-GalNAc-(1->4)-[alpha-Neu5Ac-(2->8)-alpha-Neu5Ac-(2->3)]-beta-Gal-(1->4)-beta-Glc-(1<->1')-Cer ⇌ alpha-N-acetylneuraminosyl-(2->8)-alpha-N-acetylneuraminosyl-(2->3)-beta-D-galactosyl-(1->4)-beta-D-glucosyl-(1<->1')-ceramide + UDP-N-acetyl-alpha-D-galactosamine | intracellular | 2.4.1.92 | b4galnt1b | -
MNXR48586_i: CMP-N-acetylneuraminate:lactosylceramide alpha-2,3-N-acetylneuraminyltransferase | CMP-N-acetyl-beta-neuraminate + lactosyl-N-acylsphingosine ⇌ CMP + alpha-N-acetylneuraminyl-(2->3)-alpha-D-galactosyl-(1->4)-beta-D-glucosyl-(1<->1)-ceramide | intracellular | 2.4.99.9 | st3gal5 | -
MNXR15913_i: R05114 | CMP-N-acetyl-beta-neuraminate + alpha-Neu5Ac-(2->3)-beta-Gal-(1->3)-beta-GalNAc-(1->4)-[alpha-Neu5Ac-(2->8)-alpha-Neu5Ac-(2->3)]-beta-Gal-(1->4)-beta-Glc-(1<->1')-Cer ⇌ CMP + alpha-Neu5Ac-(2->8)-alpha-Neu5Ac-(2->3)-beta-Gal-(1->3)-beta-GalNAc-(1->4)-[alpha-Neu5Ac-(2->8)-alpha-Neu5Ac-(2->3)]-beta-Gal-(1->4)-beta-Glc-(1<->1')-Cer | intracellular | 2.4.99.- | st8sia5 | -
MNXR16388_i | CMP-N-acetyl-beta-neuraminate + alpha-Neu5Ac-(2->3)-beta-Gal-(1->3)-beta-GalNAc-(1->4)-[alpha-Neu5Ac-(2->8)-alpha-Neu5Ac-(2->3)]-beta-Gal-(1->4)-beta-Glc-(1<->1')-Cer ⇌ MNXM13317 + CMP | intracellular | - | st6galnac6 or st6galnac3 or st6galnac5a or st6galnac4 | -
MNXR48769_i | CMP-N-acetyl-beta-neuraminate + alpha-N-acetylneuraminosyl-(2->3)-beta-D-galactosyl-(1->3)-N-acetyl-beta-D-galactosaminyl-(1->4)-[alpha-N-acetylneuraminosyl-(2->3)]-beta-D-galactosyl-(1->4)-beta-D-glucosylceramide ⇌ MNXM13400 + CMP | intracellular | - | st6galnac6 or st6galnac3 or st6galnac5a or st6galnac4 | -
MNXR16394_i | CMP-N-acetyl-beta-neuraminate + MNXM7894 ⇌ MNXM13355 + CMP | intracellular | - | st8sia5 | -
MNXR16395_i | CMP-N-acetyl-beta-neuraminate + MNXM7894 ⇌ MNXM13385 + CMP | intracellular | - | st6galnac3 or st6galnac4 or st6galnac6 or st6galnac5a | -
MNXR48717_i: CMP-N-acetylneuraminate:alpha-N-acetylneuraminyl-2,3-beta-D-galactoside alpha-2,8-N-acetylneuraminyltransferase | CMP-N-acetyl-beta-neuraminate + alpha-N-acetylneuraminosyl-(2->3)-beta-D-galactosyl-(1->3)-N-acetyl-beta-D-galactosaminyl-(1->4)-[alpha-N-acetylneuraminosyl-(2->3)]-beta-D-galactosyl-(1->4)-beta-D-glucosylceramide ⇌ CMP + alpha-Neu5Ac-(2->8)-alpha-Neu5Ac-(2->3)-beta-Gal-(1->3)-beta-GalNAc-(1->4)-[alpha-Neu5Ac-(2->3)]-beta-Gal-(1->4)-beta-Glc-(1<->1')-Cer | intracellular | 2.4.99.- | st8sia5 | -
MNXR48714_i: CMP-N-acetylneuraminate:D-galactosyl-N-acetyl-D-galactosaminyl-(N-acetylneuraminyl)-D-galactosyl-D-glucosylceramide N-acetylneuraminyltransferase | beta-D-galactosyl-(1->3)-beta-D-N-acetyl-galactosaminyl-(1->4)-[alpha-N-acetylneuraminyl-(2->3)]-beta-D-galactosyl-(1->4)-beta-D-glucosyl-(1<->1')-ceramide + CMP-N-acetyl-beta-neuraminate ⇌ CMP + alpha-N-acetylneuraminosyl-(2->3)-beta-D-galactosyl-(1->3)-N-acetyl-beta-D-galactosaminyl-(1->4)-[alpha-N-acetylneuraminosyl-(2->3)]-beta-D-galactosyl-(1->4)-beta-D-glucosylceramide | intracellular | 2.4.99.2, 2.4.99.4 | st3gal2 | -
MNXR16393_i | CMP-N-acetyl-beta-neuraminate + beta-D-Gal-(1->3)-beta-D-GalNAc-(1->4)-beta-D-Gal-(1->4)-beta-D-Glc-(1<->1')-Cer ⇌ CMP + MNXM7894 | intracellular | 2.4.99.4 | st3gal2 | -
MNXR16392_i | CMP-N-acetyl-beta-neuraminate + MNXM9260 ⇌ MNXM13320 + CMP | intracellular | - | st8sia5 | -
MNXR16391_i | CMP-N-acetyl-beta-neuraminate + MNXM9302 ⇌ CMP + MNXM9260 | intracellular | - | st3gal2 | -
MNXR59685_i: D-Galactosyl-N-acetyl-D-galactosaminyl-(N-acetylneuraminyl)-D- galactosyl-D-glucosylceramide galactohydrolase | beta-D-galactosyl-(1->3)-beta-D-N-acetyl-galactosaminyl-(1->4)-[alpha-N-acetylneuraminyl-(2->3)]-beta-D-galactosyl-(1->4)-beta-D-glucosyl-(1<->1')-ceramide + H2O ⇌ D-galactopyranose + beta-D-GalNAc-(1->4)-[alpha-Neu5Ac-(2->3)]-beta-D-Gal-(1->4)-beta-D-Glc-(1<->1')-Cer | intracellular | 3.2.1.23 | glb1 | -
MNXR59683_i: UDPgalactose:N-acetyl-D-galactosaminyl-(N-acetylneuraminyl)-D-galactosyl-D-glucosyl-N-acylsphingosine beta-1,3-D-galactosyltransferase | H(+) + beta-D-galactosyl-(1->3)-beta-D-N-acetyl-galactosaminyl-(1->4)-[alpha-N-acetylneuraminyl-(2->3)]-beta-D-galactosyl-(1->4)-beta-D-glucosyl-(1<->1')-ceramide + UDP ⇌ UDP-alpha-D-galactose + beta-D-GalNAc-(1->4)-[alpha-Neu5Ac-(2->3)]-beta-D-Gal-(1->4)-beta-D-Glc-(1<->1')-Cer | intracellular | 2.4.1.62 | glb1 | -

Genes: st3gal2, glb1, hexb, hexa, b4galnt1b, st8sia1, st8sia5, st6galnac6, st6galnac3, st6galnac5a, st6galnac4, st3gal5